Bile acid metabolism in Staphylococcus epidermidis NIHLM087
Subsystem of AGORA2 Staphylococcus epidermidis NIHLM087, a genome-scale metabolic model of Staphylococcus epidermidis NIHLM087, version 2.01. It holds 3 reactions and 7 genes.

1. Glycodeoxycholate hydrolysis by bile salt hydrolase (EC 3.5.1.24) (GDCABSHe)
   Glycodeoxycholic Acid + H2O → deoxycholic acid + Glycine + H+  (extracellular space)
   Genes: aae [WP_001829380.1] or HMPREF9993_RS03295 or WP_002493779.1 or HMPREF9993_RS00180

2. rxn03289 (HC01459OR)
   3alpha,7alpha,12alpha,24-Tetrahydroxy-5beta-cholestanoyl-CoA + NAD+ ⇌ 3alpha,7alpha,12alpha-trihydroxy-24-oxo-5beta-cholestan-26-oyl-CoA(4-) + H+ + NADH  (cytosol)
   Genes: HMPREF9993_RS06100 or HMPREF9993_RS08470 or WP_002477110.1

3. Taurodeoxycholate hydrolysis by bile salt hydrolase (EC 3.5.1.24) (TDCABSHe)
   H2O + Taurodeoxycholic acid → deoxycholic acid + Taurine  (extracellular space)
   Genes: aae [WP_001829380.1] or HMPREF9993_RS03295 or WP_002493779.1 or HMPREF9993_RS00180

Genes: aae, HMPREF9993_RS03295, WP_002493779.1, HMPREF9993_RS00180, HMPREF9993_RS06100, HMPREF9993_RS08470, WP_002477110.1